One subsystem of Model Exported from COBRA Toolbox (emilpaulitz/PCM), a genome-scale metabolic model of an organism or community that the file does not name: 139 reactions and 85 genes (part 4 of 4).

- 2 H2O, water [chloroplast] + 4 H+, proton [chloroplast] + 4 Photon [chloroplast] + 2 Plastoquinone-9 [chloroplast] + 0.0043989 prot_G00077 [chloroplast] + 0.00847227 prot_G00294 [chloroplast] + 0.00851752 prot_G00372 [chloroplast] + 0.00585607 prot_G00406 [chloroplast] + 0.00354605 prot_G00608 [chloroplast] + 0.00411388 prot_G00625 [chloroplast] + 0.00334461 prot_G00732 [chloroplast] + 0.00747528 prot_G01200 [chloroplast] + 0.0106338 prot_G01470 [chloroplast] + 0.011487 prot_G01571 [chloroplast] + 0.0118793 prot_G01596 [chloroplast] + 0.0254697 prot_G01622 [chloroplast] + 0.0144323 prot_P56761 [chloroplast] + 0.00342562 prot_P56779 [chloroplast] + 0.00281071 prot_P56780 [chloroplast] + 0.00150243 prot_P56781 [chloroplast] + 0.0025454 prot_P56782 [chloroplast] + 0.00239724 prot_P56790 [chloroplast] + 0.00163125 prot_P60129 [chloroplast] + 0.00139477 prot_P61839 [chloroplast] + 0.00161446 prot_P62095 [chloroplast] + 0.00152104 prot_P62100 [chloroplast] + 0.00138054 prot_P62109 [chloroplast] + 0.00172321 prot_P62113 [chloroplast] -> O2, oxygen [chloroplast] + 4 H+, proton [thylakoidLumen] + 2 Plastoquinol-9 [chloroplast]. photosystem II (EC 1.10.3.9), encoded by ATKyr_1_CG10300 and ATKyr_1_CG10640 and ATKyr_1_CG10730 and ATKyr_1_1G15540 and ATKyr_1_1G42720 and ATKyr_1_1G60440 and ATKyr_1_1G71230 and ATKyr_1_2G15450 and ATKyr_1_2G31120 and ATKyr_1_3G30320 and ATKyr_1_4G14320 and ATKyr_1_5G65200 and AtCg00070 and AtCg00080 and AtCg00220 and AtCg00270 and AtCg00300 and AtCg00550 and AtCg00560 and AtCg00570 and AtCg00580 and AtCg00690 and AtCg00700 and AtCg00710.
- 2 H2O, water [chloroplast] + 4 H+, proton [chloroplast] + 4 Photon [chloroplast] + 2 Plastoquinone-9 [chloroplast] + 0.0043989 prot_G00077 [chloroplast] + 0.00847227 prot_G00294 [chloroplast] + 0.00851752 prot_G00372 [chloroplast] + 0.00585607 prot_G00406 [chloroplast] + 0.00354605 prot_G00608 [chloroplast] + 0.00411388 prot_G00625 [chloroplast] + 0.00334461 prot_G00732 [chloroplast] + 0.00747528 prot_G01200 [chloroplast] + 0.0106338 prot_G01470 [chloroplast] + 0.0118793 prot_G01611 [chloroplast] + 0.0254697 prot_G01622 [chloroplast] + 0.0170967 prot_G01626 [chloroplast] + 0.0144323 prot_P56761 [chloroplast] + 0.00342562 prot_P56779 [chloroplast] + 0.00281071 prot_P56780 [chloroplast] + 0.00150243 prot_P56781 [chloroplast] + 0.0025454 prot_P56782 [chloroplast] + 0.00239724 prot_P56790 [chloroplast] + 0.00163125 prot_P60129 [chloroplast] + 0.00139477 prot_P61839 [chloroplast] + 0.00161446 prot_P62095 [chloroplast] + 0.00152104 prot_P62100 [chloroplast] + 0.00138054 prot_P62109 [chloroplast] + 0.00172321 prot_P62113 [chloroplast] -> O2, oxygen [chloroplast] + 4 H+, proton [thylakoidLumen] + 2 Plastoquinol-9 [chloroplast]. photosystem II (EC 1.10.3.9), encoded by ATKyr_1_CG10300 and ATKyr_1_CG10550 and ATKyr_1_CG10970 and ATKyr_1_1G15540 and ATKyr_1_1G42720 and ATKyr_1_1G60440 and ATKyr_1_1G71230 and ATKyr_1_2G15450 and ATKyr_1_2G31120 and ATKyr_1_3G30320 and ATKyr_1_4G14320 and ATKyr_1_5G65200 and AtCg00070 and AtCg00080 and AtCg00220 and AtCg00270 and AtCg00300 and AtCg00550 and AtCg00560 and AtCg00570 and AtCg00580 and AtCg00690 and AtCg00700 and AtCg00710.
- 2 H2O, water [chloroplast] + 4 H+, proton [chloroplast] + 4 Photon [chloroplast] + 2 Plastoquinone-9 [chloroplast] + 0.0043989 prot_G00077 [chloroplast] + 0.00847227 prot_G00294 [chloroplast] + 0.00851752 prot_G00372 [chloroplast] + 0.00585607 prot_G00406 [chloroplast] + 0.00354605 prot_G00608 [chloroplast] + 0.00411388 prot_G00625 [chloroplast] + 0.00334461 prot_G00732 [chloroplast] + 0.00747528 prot_G01200 [chloroplast] + 0.0106338 prot_G01470 [chloroplast] + 0.011487 prot_G01571 [chloroplast] + 0.0118793 prot_G01611 [chloroplast] + 0.0254697 prot_G01622 [chloroplast] + 0.0144323 prot_P56761 [chloroplast] + 0.00342562 prot_P56779 [chloroplast] + 0.00281071 prot_P56780 [chloroplast] + 0.00150243 prot_P56781 [chloroplast] + 0.0025454 prot_P56782 [chloroplast] + 0.00239724 prot_P56790 [chloroplast] + 0.00163125 prot_P60129 [chloroplast] + 0.00139477 prot_P61839 [chloroplast] + 0.00161446 prot_P62095 [chloroplast] + 0.00152104 prot_P62100 [chloroplast] + 0.00138054 prot_P62109 [chloroplast] + 0.00172321 prot_P62113 [chloroplast] -> O2, oxygen [chloroplast] + 4 H+, proton [thylakoidLumen] + 2 Plastoquinol-9 [chloroplast]. photosystem II (EC 1.10.3.9), encoded by ATKyr_1_CG10300 and ATKyr_1_CG10640 and ATKyr_1_CG10970 and ATKyr_1_1G15540 and ATKyr_1_1G42720 and ATKyr_1_1G60440 and ATKyr_1_1G71230 and ATKyr_1_2G15450 and ATKyr_1_2G31120 and ATKyr_1_3G30320 and ATKyr_1_4G14320 and ATKyr_1_5G65200 and AtCg00070 and AtCg00080 and AtCg00220 and AtCg00270 and AtCg00300 and AtCg00550 and AtCg00560 and AtCg00570 and AtCg00580 and AtCg00690 and AtCg00700 and AtCg00710.
- 2 H2O, water [chloroplast] + 4 H+, proton [chloroplast] + 4 Photon [chloroplast] + 2 Plastoquinone-9 [chloroplast] + 0.0043989 prot_G00077 [chloroplast] + 0.00847227 prot_G00294 [chloroplast] + 0.00851752 prot_G00372 [chloroplast] + 0.00585607 prot_G00406 [chloroplast] + 0.00354605 prot_G00608 [chloroplast] + 0.00411388 prot_G00625 [chloroplast] + 0.00334461 prot_G00732 [chloroplast] + 0.00720632 prot_G01068 [chloroplast] + 0.0106338 prot_G01470 [chloroplast] + 0.0118793 prot_G01577 [chloroplast] + 0.0254697 prot_G01622 [chloroplast] + 0.0170967 prot_G01626 [chloroplast] + 0.0144323 prot_P56761 [chloroplast] + 0.00342562 prot_P56779 [chloroplast] + 0.00281071 prot_P56780 [chloroplast] + 0.00150243 prot_P56781 [chloroplast] + 0.0025454 prot_P56782 [chloroplast] + 0.00239724 prot_P56790 [chloroplast] + 0.00163125 prot_P60129 [chloroplast] + 0.00139477 prot_P61839 [chloroplast] + 0.00161446 prot_P62095 [chloroplast] + 0.00152104 prot_P62100 [chloroplast] + 0.00138054 prot_P62109 [chloroplast] + 0.00172321 prot_P62113 [chloroplast] -> O2, oxygen [chloroplast] + 4 H+, proton [thylakoidLumen] + 2 Plastoquinol-9 [chloroplast]. photosystem II (EC 1.10.3.9), encoded by ATKyr_1_CG10140 and ATKyr_1_CG10300 and ATKyr_1_CG10550 and ATKyr_1_1G15540 and ATKyr_1_1G42720 and ATKyr_1_1G60440 and ATKyr_1_1G71230 and ATKyr_1_2G15450 and ATKyr_1_2G31120 and ATKyr_1_3G30320 and ATKyr_1_4G28660 and ATKyr_1_5G65200 and AtCg00070 and AtCg00080 and AtCg00220 and AtCg00270 and AtCg00300 and AtCg00550 and AtCg00560 and AtCg00570 and AtCg00580 and AtCg00690 and AtCg00700 and AtCg00710.
- 2 H2O, water [chloroplast] + 4 H+, proton [chloroplast] + 4 Photon [chloroplast] + 2 Plastoquinone-9 [chloroplast] + 0.0043989 prot_G00077 [chloroplast] + 0.00847227 prot_G00294 [chloroplast] + 0.00851752 prot_G00372 [chloroplast] + 0.00585607 prot_G00406 [chloroplast] + 0.00354605 prot_G00608 [chloroplast] + 0.00411388 prot_G00625 [chloroplast] + 0.0105922 prot_G00694 [chloroplast] + 0.00334461 prot_G00732 [chloroplast] + 0.00747528 prot_G01200 [chloroplast] + 0.011487 prot_G01571 [chloroplast] + 0.0118793 prot_G01577 [chloroplast] + 0.0254697 prot_G01622 [chloroplast] + 0.0144323 prot_P56761 [chloroplast] + 0.00342562 prot_P56779 [chloroplast] + 0.00281071 prot_P56780 [chloroplast] + 0.00150243 prot_P56781 [chloroplast] + 0.0025454 prot_P56782 [chloroplast] + 0.00239724 prot_P56790 [chloroplast] + 0.00163125 prot_P60129 [chloroplast] + 0.00139477 prot_P61839 [chloroplast] + 0.00161446 prot_P62095 [chloroplast] + 0.00152104 prot_P62100 [chloroplast] + 0.00138054 prot_P62109 [chloroplast] + 0.00172321 prot_P62113 [chloroplast] -> O2, oxygen [chloroplast] + 4 H+, proton [thylakoidLumen] + 2 Plastoquinol-9 [chloroplast]. photosystem II (EC 1.10.3.9), encoded by ATKyr_1_CG10140 and ATKyr_1_CG10300 and ATKyr_1_CG10640 and ATKyr_1_1G15540 and ATKyr_1_1G42720 and ATKyr_1_1G60440 and ATKyr_1_1G71230 and ATKyr_1_2G15450 and ATKyr_1_2G31120 and ATKyr_1_3G30320 and ATKyr_1_3G46090 and ATKyr_1_4G14320 and AtCg00070 and AtCg00080 and AtCg00220 and AtCg00270 and AtCg00300 and AtCg00550 and AtCg00560 and AtCg00570 and AtCg00580 and AtCg00690 and AtCg00700 and AtCg00710.
- 2 H2O, water [chloroplast] + 4 H+, proton [chloroplast] + 4 Photon [chloroplast] + 2 Plastoquinone-9 [chloroplast] + 0.0043989 prot_G00077 [chloroplast] + 0.00847227 prot_G00294 [chloroplast] + 0.00851752 prot_G00372 [chloroplast] + 0.00585607 prot_G00406 [chloroplast] + 0.00354605 prot_G00608 [chloroplast] + 0.00411388 prot_G00625 [chloroplast] + 0.00334461 prot_G00732 [chloroplast] + 0.00720632 prot_G01068 [chloroplast] + 0.0106338 prot_G01470 [chloroplast] + 0.011487 prot_G01571 [chloroplast] + 0.0118793 prot_G01577 [chloroplast] + 0.0254697 prot_G01622 [chloroplast] + 0.0144323 prot_P56761 [chloroplast] + 0.00342562 prot_P56779 [chloroplast] + 0.00281071 prot_P56780 [chloroplast] + 0.00150243 prot_P56781 [chloroplast] + 0.0025454 prot_P56782 [chloroplast] + 0.00239724 prot_P56790 [chloroplast] + 0.00163125 prot_P60129 [chloroplast] + 0.00139477 prot_P61839 [chloroplast] + 0.00161446 prot_P62095 [chloroplast] + 0.00152104 prot_P62100 [chloroplast] + 0.00138054 prot_P62109 [chloroplast] + 0.00172321 prot_P62113 [chloroplast] -> O2, oxygen [chloroplast] + 4 H+, proton [thylakoidLumen] + 2 Plastoquinol-9 [chloroplast]. photosystem II (EC 1.10.3.9), encoded by ATKyr_1_CG10140 and ATKyr_1_CG10300 and ATKyr_1_CG10640 and ATKyr_1_1G15540 and ATKyr_1_1G42720 and ATKyr_1_1G60440 and ATKyr_1_1G71230 and ATKyr_1_2G15450 and ATKyr_1_2G31120 and ATKyr_1_3G30320 and ATKyr_1_4G28660 and ATKyr_1_5G65200 and AtCg00070 and AtCg00080 and AtCg00220 and AtCg00270 and AtCg00300 and AtCg00550 and AtCg00560 and AtCg00570 and AtCg00580 and AtCg00690 and AtCg00700 and AtCg00710.
- 2 H2O, water [chloroplast] + 4 H+, proton [chloroplast] + 4 Photon [chloroplast] + 2 Plastoquinone-9 [chloroplast] + 0.0043989 prot_G00077 [chloroplast] + 0.00847227 prot_G00294 [chloroplast] + 0.00851752 prot_G00372 [chloroplast] + 0.00585607 prot_G00406 [chloroplast] + 0.00354605 prot_G00608 [chloroplast] + 0.00411388 prot_G00625 [chloroplast] + 0.00334461 prot_G00732 [chloroplast] + 0.00720632 prot_G01068 [chloroplast] + 0.0106338 prot_G01470 [chloroplast] + 0.0118793 prot_G01596 [chloroplast] + 0.0254697 prot_G01622 [chloroplast] + 0.0170967 prot_G01626 [chloroplast] + 0.0144323 prot_P56761 [chloroplast] + 0.00342562 prot_P56779 [chloroplast] + 0.00281071 prot_P56780 [chloroplast] + 0.00150243 prot_P56781 [chloroplast] + 0.0025454 prot_P56782 [chloroplast] + 0.00239724 prot_P56790 [chloroplast] + 0.00163125 prot_P60129 [chloroplast] + 0.00139477 prot_P61839 [chloroplast] + 0.00161446 prot_P62095 [chloroplast] + 0.00152104 prot_P62100 [chloroplast] + 0.00138054 prot_P62109 [chloroplast] + 0.00172321 prot_P62113 [chloroplast] -> O2, oxygen [chloroplast] + 4 H+, proton [thylakoidLumen] + 2 Plastoquinol-9 [chloroplast]. photosystem II (EC 1.10.3.9), encoded by ATKyr_1_CG10300 and ATKyr_1_CG10550 and ATKyr_1_CG10730 and ATKyr_1_1G15540 and ATKyr_1_1G42720 and ATKyr_1_1G60440 and ATKyr_1_1G71230 and ATKyr_1_2G15450 and ATKyr_1_2G31120 and ATKyr_1_3G30320 and ATKyr_1_4G28660 and ATKyr_1_5G65200 and AtCg00070 and AtCg00080 and AtCg00220 and AtCg00270 and AtCg00300 and AtCg00550 and AtCg00560 and AtCg00570 and AtCg00580 and AtCg00690 and AtCg00700 and AtCg00710.
- 2 H2O, water [chloroplast] + 4 H+, proton [chloroplast] + 4 Photon [chloroplast] + 2 Plastoquinone-9 [chloroplast] + 0.0043989 prot_G00077 [chloroplast] + 0.00847227 prot_G00294 [chloroplast] + 0.00851752 prot_G00372 [chloroplast] + 0.00585607 prot_G00406 [chloroplast] + 0.00354605 prot_G00608 [chloroplast] + 0.00411388 prot_G00625 [chloroplast] + 0.00334461 prot_G00732 [chloroplast] + 0.00720632 prot_G01068 [chloroplast] + 0.0106338 prot_G01470 [chloroplast] + 0.011487 prot_G01571 [chloroplast] + 0.0118793 prot_G01596 [chloroplast] + 0.0254697 prot_G01622 [chloroplast] + 0.0144323 prot_P56761 [chloroplast] + 0.00342562 prot_P56779 [chloroplast] + 0.00281071 prot_P56780 [chloroplast] + 0.00150243 prot_P56781 [chloroplast] + 0.0025454 prot_P56782 [chloroplast] + 0.00239724 prot_P56790 [chloroplast] + 0.00163125 prot_P60129 [chloroplast] + 0.00139477 prot_P61839 [chloroplast] + 0.00161446 prot_P62095 [chloroplast] + 0.00152104 prot_P62100 [chloroplast] + 0.00138054 prot_P62109 [chloroplast] + 0.00172321 prot_P62113 [chloroplast] -> O2, oxygen [chloroplast] + 4 H+, proton [thylakoidLumen] + 2 Plastoquinol-9 [chloroplast]. photosystem II (EC 1.10.3.9), encoded by ATKyr_1_CG10300 and ATKyr_1_CG10640 and ATKyr_1_CG10730 and ATKyr_1_1G15540 and ATKyr_1_1G42720 and ATKyr_1_1G60440 and ATKyr_1_1G71230 and ATKyr_1_2G15450 and ATKyr_1_2G31120 and ATKyr_1_3G30320 and ATKyr_1_4G28660 and ATKyr_1_5G65200 and AtCg00070 and AtCg00080 and AtCg00220 and AtCg00270 and AtCg00300 and AtCg00550 and AtCg00560 and AtCg00570 and AtCg00580 and AtCg00690 and AtCg00700 and AtCg00710.
- 2 H2O, water [chloroplast] + 4 H+, proton [chloroplast] + 4 Photon [chloroplast] + 2 Plastoquinone-9 [chloroplast] + 0.0043989 prot_G00077 [chloroplast] + 0.00847227 prot_G00294 [chloroplast] + 0.00851752 prot_G00372 [chloroplast] + 0.00585607 prot_G00406 [chloroplast] + 0.00354605 prot_G00608 [chloroplast] + 0.00411388 prot_G00625 [chloroplast] + 0.00334461 prot_G00732 [chloroplast] + 0.00720632 prot_G01068 [chloroplast] + 0.0106338 prot_G01470 [chloroplast] + 0.0118793 prot_G01611 [chloroplast] + 0.0254697 prot_G01622 [chloroplast] + 0.0170967 prot_G01626 [chloroplast] + 0.0144323 prot_P56761 [chloroplast] + 0.00342562 prot_P56779 [chloroplast] + 0.00281071 prot_P56780 [chloroplast] + 0.00150243 prot_P56781 [chloroplast] + 0.0025454 prot_P56782 [chloroplast] + 0.00239724 prot_P56790 [chloroplast] + 0.00163125 prot_P60129 [chloroplast] + 0.00139477 prot_P61839 [chloroplast] + 0.00161446 prot_P62095 [chloroplast] + 0.00152104 prot_P62100 [chloroplast] + 0.00138054 prot_P62109 [chloroplast] + 0.00172321 prot_P62113 [chloroplast] -> O2, oxygen [chloroplast] + 4 H+, proton [thylakoidLumen] + 2 Plastoquinol-9 [chloroplast]. photosystem II (EC 1.10.3.9), encoded by ATKyr_1_CG10300 and ATKyr_1_CG10550 and ATKyr_1_CG10970 and ATKyr_1_1G15540 and ATKyr_1_1G42720 and ATKyr_1_1G60440 and ATKyr_1_1G71230 and ATKyr_1_2G15450 and ATKyr_1_2G31120 and ATKyr_1_3G30320 and ATKyr_1_4G28660 and ATKyr_1_5G65200 and AtCg00070 and AtCg00080 and AtCg00220 and AtCg00270 and AtCg00300 and AtCg00550 and AtCg00560 and AtCg00570 and AtCg00580 and AtCg00690 and AtCg00700 and AtCg00710.
- 2 H2O, water [chloroplast] + 4 H+, proton [chloroplast] + 4 Photon [chloroplast] + 2 Plastoquinone-9 [chloroplast] + 0.0043989 prot_G00077 [chloroplast] + 0.00847227 prot_G00294 [chloroplast] + 0.00851752 prot_G00372 [chloroplast] + 0.00585607 prot_G00406 [chloroplast] + 0.00354605 prot_G00608 [chloroplast] + 0.00411388 prot_G00625 [chloroplast] + 0.00334461 prot_G00732 [chloroplast] + 0.00720632 prot_G01068 [chloroplast] + 0.0106338 prot_G01470 [chloroplast] + 0.011487 prot_G01571 [chloroplast] + 0.0118793 prot_G01611 [chloroplast] + 0.0254697 prot_G01622 [chloroplast] + 0.0144323 prot_P56761 [chloroplast] + 0.00342562 prot_P56779 [chloroplast] + 0.00281071 prot_P56780 [chloroplast] + 0.00150243 prot_P56781 [chloroplast] + 0.0025454 prot_P56782 [chloroplast] + 0.00239724 prot_P56790 [chloroplast] + 0.00163125 prot_P60129 [chloroplast] + 0.00139477 prot_P61839 [chloroplast] + 0.00161446 prot_P62095 [chloroplast] + 0.00152104 prot_P62100 [chloroplast] + 0.00138054 prot_P62109 [chloroplast] + 0.00172321 prot_P62113 [chloroplast] -> O2, oxygen [chloroplast] + 4 H+, proton [thylakoidLumen] + 2 Plastoquinol-9 [chloroplast]. photosystem II (EC 1.10.3.9), encoded by ATKyr_1_CG10300 and ATKyr_1_CG10640 and ATKyr_1_CG10970 and ATKyr_1_1G15540 and ATKyr_1_1G42720 and ATKyr_1_1G60440 and ATKyr_1_1G71230 and ATKyr_1_2G15450 and ATKyr_1_2G31120 and ATKyr_1_3G30320 and ATKyr_1_4G28660 and ATKyr_1_5G65200 and AtCg00070 and AtCg00080 and AtCg00220 and AtCg00270 and AtCg00300 and AtCg00550 and AtCg00560 and AtCg00570 and AtCg00580 and AtCg00690 and AtCg00700 and AtCg00710.
- 2 H2O, water [chloroplast] + 4 H+, proton [chloroplast] + 4 Photon [chloroplast] + 2 Plastoquinone-9 [chloroplast] + 0.0043989 prot_G00077 [chloroplast] + 0.00847227 prot_G00294 [chloroplast] + 0.00851752 prot_G00372 [chloroplast] + 0.00585607 prot_G00406 [chloroplast] + 0.00354605 prot_G00608 [chloroplast] + 0.00411388 prot_G00625 [chloroplast] + 0.0105922 prot_G00694 [chloroplast] + 0.00334461 prot_G00732 [chloroplast] + 0.00747528 prot_G01200 [chloroplast] + 0.0118793 prot_G01596 [chloroplast] + 0.0254697 prot_G01622 [chloroplast] + 0.0170967 prot_G01626 [chloroplast] + 0.0144323 prot_P56761 [chloroplast] + 0.00342562 prot_P56779 [chloroplast] + 0.00281071 prot_P56780 [chloroplast] + 0.00150243 prot_P56781 [chloroplast] + 0.0025454 prot_P56782 [chloroplast] + 0.00239724 prot_P56790 [chloroplast] + 0.00163125 prot_P60129 [chloroplast] + 0.00139477 prot_P61839 [chloroplast] + 0.00161446 prot_P62095 [chloroplast] + 0.00152104 prot_P62100 [chloroplast] + 0.00138054 prot_P62109 [chloroplast] + 0.00172321 prot_P62113 [chloroplast] -> O2, oxygen [chloroplast] + 4 H+, proton [thylakoidLumen] + 2 Plastoquinol-9 [chloroplast]. photosystem II (EC 1.10.3.9), encoded by ATKyr_1_CG10300 and ATKyr_1_CG10550 and ATKyr_1_CG10730 and ATKyr_1_1G15540 and ATKyr_1_1G42720 and ATKyr_1_1G60440 and ATKyr_1_1G71230 and ATKyr_1_2G15450 and ATKyr_1_2G31120 and ATKyr_1_3G30320 and ATKyr_1_3G46090 and ATKyr_1_4G14320 and AtCg00070 and AtCg00080 and AtCg00220 and AtCg00270 and AtCg00300 and AtCg00550 and AtCg00560 and AtCg00570 and AtCg00580 and AtCg00690 and AtCg00700 and AtCg00710.
- 2 H2O, water [chloroplast] + 4 H+, proton [chloroplast] + 4 Photon [chloroplast] + 2 Plastoquinone-9 [chloroplast] + 0.0043989 prot_G00077 [chloroplast] + 0.00847227 prot_G00294 [chloroplast] + 0.00851752 prot_G00372 [chloroplast] + 0.00585607 prot_G00406 [chloroplast] + 0.00354605 prot_G00608 [chloroplast] + 0.00411388 prot_G00625 [chloroplast] + 0.0105922 prot_G00694 [chloroplast] + 0.00334461 prot_G00732 [chloroplast] + 0.00747528 prot_G01200 [chloroplast] + 0.011487 prot_G01571 [chloroplast] + 0.0118793 prot_G01596 [chloroplast] + 0.0254697 prot_G01622 [chloroplast] + 0.0144323 prot_P56761 [chloroplast] + 0.00342562 prot_P56779 [chloroplast] + 0.00281071 prot_P56780 [chloroplast] + 0.00150243 prot_P56781 [chloroplast] + 0.0025454 prot_P56782 [chloroplast] + 0.00239724 prot_P56790 [chloroplast] + 0.00163125 prot_P60129 [chloroplast] + 0.00139477 prot_P61839 [chloroplast] + 0.00161446 prot_P62095 [chloroplast] + 0.00152104 prot_P62100 [chloroplast] + 0.00138054 prot_P62109 [chloroplast] + 0.00172321 prot_P62113 [chloroplast] -> O2, oxygen [chloroplast] + 4 H+, proton [thylakoidLumen] + 2 Plastoquinol-9 [chloroplast]. photosystem II (EC 1.10.3.9), encoded by ATKyr_1_CG10300 and ATKyr_1_CG10640 and ATKyr_1_CG10730 and ATKyr_1_1G15540 and ATKyr_1_1G42720 and ATKyr_1_1G60440 and ATKyr_1_1G71230 and ATKyr_1_2G15450 and ATKyr_1_2G31120 and ATKyr_1_3G30320 and ATKyr_1_3G46090 and ATKyr_1_4G14320 and AtCg00070 and AtCg00080 and AtCg00220 and AtCg00270 and AtCg00300 and AtCg00550 and AtCg00560 and AtCg00570 and AtCg00580 and AtCg00690 and AtCg00700 and AtCg00710.
- 2 H2O, water [chloroplast] + 4 H+, proton [chloroplast] + 4 Photon [chloroplast] + 2 Plastoquinone-9 [chloroplast] + 0.0043989 prot_G00077 [chloroplast] + 0.00847227 prot_G00294 [chloroplast] + 0.00851752 prot_G00372 [chloroplast] + 0.00585607 prot_G00406 [chloroplast] + 0.00354605 prot_G00608 [chloroplast] + 0.00411388 prot_G00625 [chloroplast] + 0.0105922 prot_G00694 [chloroplast] + 0.00334461 prot_G00732 [chloroplast] + 0.00747528 prot_G01200 [chloroplast] + 0.0118793 prot_G01611 [chloroplast] + 0.0254697 prot_G01622 [chloroplast] + 0.0170967 prot_G01626 [chloroplast] + 0.0144323 prot_P56761 [chloroplast] + 0.00342562 prot_P56779 [chloroplast] + 0.00281071 prot_P56780 [chloroplast] + 0.00150243 prot_P56781 [chloroplast] + 0.0025454 prot_P56782 [chloroplast] + 0.00239724 prot_P56790 [chloroplast] + 0.00163125 prot_P60129 [chloroplast] + 0.00139477 prot_P61839 [chloroplast] + 0.00161446 prot_P62095 [chloroplast] + 0.00152104 prot_P62100 [chloroplast] + 0.00138054 prot_P62109 [chloroplast] + 0.00172321 prot_P62113 [chloroplast] -> O2, oxygen [chloroplast] + 4 H+, proton [thylakoidLumen] + 2 Plastoquinol-9 [chloroplast]. photosystem II (EC 1.10.3.9), encoded by ATKyr_1_CG10300 and ATKyr_1_CG10550 and ATKyr_1_CG10970 and ATKyr_1_1G15540 and ATKyr_1_1G42720 and ATKyr_1_1G60440 and ATKyr_1_1G71230 and ATKyr_1_2G15450 and ATKyr_1_2G31120 and ATKyr_1_3G30320 and ATKyr_1_3G46090 and ATKyr_1_4G14320 and AtCg00070 and AtCg00080 and AtCg00220 and AtCg00270 and AtCg00300 and AtCg00550 and AtCg00560 and AtCg00570 and AtCg00580 and AtCg00690 and AtCg00700 and AtCg00710.
- 2 H2O, water [chloroplast] + 4 H+, proton [chloroplast] + 4 Photon [chloroplast] + 2 Plastoquinone-9 [chloroplast] + 0.0043989 prot_G00077 [chloroplast] + 0.00847227 prot_G00294 [chloroplast] + 0.00851752 prot_G00372 [chloroplast] + 0.00585607 prot_G00406 [chloroplast] + 0.00354605 prot_G00608 [chloroplast] + 0.00411388 prot_G00625 [chloroplast] + 0.0105922 prot_G00694 [chloroplast] + 0.00334461 prot_G00732 [chloroplast] + 0.00747528 prot_G01200 [chloroplast] + 0.011487 prot_G01571 [chloroplast] + 0.0118793 prot_G01611 [chloroplast] + 0.0254697 prot_G01622 [chloroplast] + 0.0144323 prot_P56761 [chloroplast] + 0.00342562 prot_P56779 [chloroplast] + 0.00281071 prot_P56780 [chloroplast] + 0.00150243 prot_P56781 [chloroplast] + 0.0025454 prot_P56782 [chloroplast] + 0.00239724 prot_P56790 [chloroplast] + 0.00163125 prot_P60129 [chloroplast] + 0.00139477 prot_P61839 [chloroplast] + 0.00161446 prot_P62095 [chloroplast] + 0.00152104 prot_P62100 [chloroplast] + 0.00138054 prot_P62109 [chloroplast] + 0.00172321 prot_P62113 [chloroplast] -> O2, oxygen [chloroplast] + 4 H+, proton [thylakoidLumen] + 2 Plastoquinol-9 [chloroplast]. photosystem II (EC 1.10.3.9), encoded by ATKyr_1_CG10300 and ATKyr_1_CG10640 and ATKyr_1_CG10970 and ATKyr_1_1G15540 and ATKyr_1_1G42720 and ATKyr_1_1G60440 and ATKyr_1_1G71230 and ATKyr_1_2G15450 and ATKyr_1_2G31120 and ATKyr_1_3G30320 and ATKyr_1_3G46090 and ATKyr_1_4G14320 and AtCg00070 and AtCg00080 and AtCg00220 and AtCg00270 and AtCg00300 and AtCg00550 and AtCg00560 and AtCg00570 and AtCg00580 and AtCg00690 and AtCg00700 and AtCg00710.
- 2 H2O, water [chloroplast] + 4 H+, proton [chloroplast] + 4 Photon [chloroplast] + 2 Plastoquinone-9 [chloroplast] + 0.0043989 prot_G00077 [chloroplast] + 0.00847227 prot_G00294 [chloroplast] + 0.00851752 prot_G00372 [chloroplast] + 0.00585607 prot_G00406 [chloroplast] + 0.00354605 prot_G00608 [chloroplast] + 0.00411388 prot_G00625 [chloroplast] + 0.0105922 prot_G00694 [chloroplast] + 0.00334461 prot_G00732 [chloroplast] + 0.00720632 prot_G01068 [chloroplast] + 0.0118793 prot_G01577 [chloroplast] + 0.0254697 prot_G01622 [chloroplast] + 0.0170967 prot_G01626 [chloroplast] + 0.0144323 prot_P56761 [chloroplast] + 0.00342562 prot_P56779 [chloroplast] + 0.00281071 prot_P56780 [chloroplast] + 0.00150243 prot_P56781 [chloroplast] + 0.0025454 prot_P56782 [chloroplast] + 0.00239724 prot_P56790 [chloroplast] + 0.00163125 prot_P60129 [chloroplast] + 0.00139477 prot_P61839 [chloroplast] + 0.00161446 prot_P62095 [chloroplast] + 0.00152104 prot_P62100 [chloroplast] + 0.00138054 prot_P62109 [chloroplast] + 0.00172321 prot_P62113 [chloroplast] -> O2, oxygen [chloroplast] + 4 H+, proton [thylakoidLumen] + 2 Plastoquinol-9 [chloroplast]. photosystem II (EC 1.10.3.9), encoded by ATKyr_1_CG10140 and ATKyr_1_CG10300 and ATKyr_1_CG10550 and ATKyr_1_1G15540 and ATKyr_1_1G42720 and ATKyr_1_1G60440 and ATKyr_1_1G71230 and ATKyr_1_2G15450 and ATKyr_1_2G31120 and ATKyr_1_3G30320 and ATKyr_1_3G46090 and ATKyr_1_4G28660 and AtCg00070 and AtCg00080 and AtCg00220 and AtCg00270 and AtCg00300 and AtCg00550 and AtCg00560 and AtCg00570 and AtCg00580 and AtCg00690 and AtCg00700 and AtCg00710.
- 2 H2O, water [chloroplast] + 4 H+, proton [chloroplast] + 4 Photon [chloroplast] + 2 Plastoquinone-9 [chloroplast] + 0.0043989 prot_G00077 [chloroplast] + 0.00847227 prot_G00294 [chloroplast] + 0.00851752 prot_G00372 [chloroplast] + 0.00585607 prot_G00406 [chloroplast] + 0.00354605 prot_G00608 [chloroplast] + 0.00411388 prot_G00625 [chloroplast] + 0.0105922 prot_G00694 [chloroplast] + 0.00334461 prot_G00732 [chloroplast] + 0.00720632 prot_G01068 [chloroplast] + 0.011487 prot_G01571 [chloroplast] + 0.0118793 prot_G01577 [chloroplast] + 0.0254697 prot_G01622 [chloroplast] + 0.0144323 prot_P56761 [chloroplast] + 0.00342562 prot_P56779 [chloroplast] + 0.00281071 prot_P56780 [chloroplast] + 0.00150243 prot_P56781 [chloroplast] + 0.0025454 prot_P56782 [chloroplast] + 0.00239724 prot_P56790 [chloroplast] + 0.00163125 prot_P60129 [chloroplast] + 0.00139477 prot_P61839 [chloroplast] + 0.00161446 prot_P62095 [chloroplast] + 0.00152104 prot_P62100 [chloroplast] + 0.00138054 prot_P62109 [chloroplast] + 0.00172321 prot_P62113 [chloroplast] -> O2, oxygen [chloroplast] + 4 H+, proton [thylakoidLumen] + 2 Plastoquinol-9 [chloroplast]. photosystem II (EC 1.10.3.9), encoded by ATKyr_1_CG10140 and ATKyr_1_CG10300 and ATKyr_1_CG10640 and ATKyr_1_1G15540 and ATKyr_1_1G42720 and ATKyr_1_1G60440 and ATKyr_1_1G71230 and ATKyr_1_2G15450 and ATKyr_1_2G31120 and ATKyr_1_3G30320 and ATKyr_1_3G46090 and ATKyr_1_4G28660 and AtCg00070 and AtCg00080 and AtCg00220 and AtCg00270 and AtCg00300 and AtCg00550 and AtCg00560 and AtCg00570 and AtCg00580 and AtCg00690 and AtCg00700 and AtCg00710.
- 2 H2O, water [chloroplast] + 4 H+, proton [chloroplast] + 4 Photon [chloroplast] + 2 Plastoquinone-9 [chloroplast] + 0.0043989 prot_G00077 [chloroplast] + 0.00847227 prot_G00294 [chloroplast] + 0.00851752 prot_G00372 [chloroplast] + 0.00585607 prot_G00406 [chloroplast] + 0.00354605 prot_G00608 [chloroplast] + 0.00411388 prot_G00625 [chloroplast] + 0.0105922 prot_G00694 [chloroplast] + 0.00334461 prot_G00732 [chloroplast] + 0.00720632 prot_G01068 [chloroplast] + 0.0118793 prot_G01596 [chloroplast] + 0.0254697 prot_G01622 [chloroplast] + 0.0170967 prot_G01626 [chloroplast] + 0.0144323 prot_P56761 [chloroplast] + 0.00342562 prot_P56779 [chloroplast] + 0.00281071 prot_P56780 [chloroplast] + 0.00150243 prot_P56781 [chloroplast] + 0.0025454 prot_P56782 [chloroplast] + 0.00239724 prot_P56790 [chloroplast] + 0.00163125 prot_P60129 [chloroplast] + 0.00139477 prot_P61839 [chloroplast] + 0.00161446 prot_P62095 [chloroplast] + 0.00152104 prot_P62100 [chloroplast] + 0.00138054 prot_P62109 [chloroplast] + 0.00172321 prot_P62113 [chloroplast] -> O2, oxygen [chloroplast] + 4 H+, proton [thylakoidLumen] + 2 Plastoquinol-9 [chloroplast]. photosystem II (EC 1.10.3.9), encoded by ATKyr_1_CG10300 and ATKyr_1_CG10550 and ATKyr_1_CG10730 and ATKyr_1_1G15540 and ATKyr_1_1G42720 and ATKyr_1_1G60440 and ATKyr_1_1G71230 and ATKyr_1_2G15450 and ATKyr_1_2G31120 and ATKyr_1_3G30320 and ATKyr_1_3G46090 and ATKyr_1_4G28660 and AtCg00070 and AtCg00080 and AtCg00220 and AtCg00270 and AtCg00300 and AtCg00550 and AtCg00560 and AtCg00570 and AtCg00580 and AtCg00690 and AtCg00700 and AtCg00710.
- NADPH + 2 Oxidized ferredoxin + 0.127756 prot_G00296 + 0.125181 prot_G01216 -> NADP+ + H+, proton + 2 Reduced ferredoxin in the chloroplast. Ferredoxin:NADP+ oxidoreductase (reversible) (EC 1.18.1.2), encoded by ATKyr_1_1G28600 and ATKyr_1_5G64840.

Subsystem: Lightreactions